73030.0 (lanl/friendlyNets): Lysine degradation
Organism: Dechloromonas agitata
3 reactions and 2 genes.
The model file names no subsystems; reactions are grouped by the subsystem or pathway that their identifiers have in BiGG, VMH, KEGG or MetaCyc, so a group may be only a fragment of its pathway.

reaction | equation | compartment | EC | gene rule | PMID
L-lysine carboxy-lyase (cadaverine-forming) | L-Lysine + H+ → CO2 + Cadaverine | cytosol | 4.1.1.18 | MBF1164289.1 | -
glutarate-semialdehyde:NAD+ oxidoreductase | 5-Oxopentanoate + H2O + NAD → Glutarate + NADH + 2 H+ | cytosol | 1.2.1.20 | MBF1165586.1 | -
6-Amino-2-oxohexanoate cyclation | 2-Oxo-6-aminocaproate → delta1-Piperideine-2-carboxylate + H2O + H+ | cytosol | - | - | -